One subsystem of Lactobacillus brevis strain G101 (Tjmoutinho/Lactobacillus), a genome-scale metabolic model of Levilactobacillus brevis: 6 reactions and 1 gene.
The model file names no subsystems; reactions are grouped by the subsystem or pathway that their identifiers have in BiGG, VMH, KEGG or MetaCyc, so a group may be only a fragment of its pathway.

- 4-Coumaroyl-CoA + Pelargonin <=> CoA + Pelargonidin 3-O-beta-D-glucoside 5-O-(6-coumaroyl-beta-D-glucoside) in the cytosol. hydroxycinnamoyl-CoA:anthocyanidin 3,5-diglucoside 5-O-glucoside-6'''-O-hydroxycinnamoyltransferase (EC 2.3.1.153), encoded by 1580__SBML_DOTqSBML_DOT__peg_._488.
- Caffeoyl-CoA + Cyanin <=> CoA + Cyanidin 3-glucoside 5-caffeoylglucoside in the cytosol. hydroxycinnamoyl-CoA:anthocyanidin 3,5-diglucoside 5-O-glucoside-6'''-O-hydroxycinnamoyltransferase (EC 2.3.1.153), encoded by 1580__SBML_DOTqSBML_DOT__peg_._488.
- Caffeoyl-CoA + Delphin <=> CoA + Delphinidin 3-glucoside 5-caffoyl-glucoside in the cytosol. hydroxycinnamoyl-CoA:anthocyanidin 3,5-diglucoside 5-O-glucoside-6'''-O-hydroxycinnamoyltransferase (EC 2.3.1.153), encoded by 1580__SBML_DOTqSBML_DOT__peg_._488.
- 4-Coumaroyl-CoA + Delphin <=> CoA + Delphinidin 3-O-beta-D-glucoside 5-O-(6-coumaroyl-beta-D-glucoside) in the cytosol. hydroxycinnamoyl-CoA:anthocyanidin 3,5-diglucoside 5-O-glucoside-6'''-O-hydroxycinnamoyltransferase (EC 2.3.1.153), encoded by 1580__SBML_DOTqSBML_DOT__peg_._488.
- Caffeoyl-CoA + Pelargonin <=> CoA + Pelargonidin 3-glucoside 5-caffeoylglucoside in the cytosol. hydroxycinnamoyl-CoA:anthocyanidin 3,5-diglucoside 5-O-glucoside-6'''-O-hydroxycinnamoyltransferase (EC 2.3.1.153), encoded by 1580__SBML_DOTqSBML_DOT__peg_._488.
- 4-Coumaroyl-CoA + Cyanin <=> CoA + Cyanidin 3-O-beta-D-glucoside 5-O-(6-coumaroyl-beta-D-glucoside) in the cytosol. hydroxycinnamoyl-CoA:anthocyanidin 3,5-diglucoside 5-O-glucoside-6'''-O-hydroxycinnamoyltransferase (EC 2.3.1.153), encoded by 1580__SBML_DOTqSBML_DOT__peg_._488.

Subsystem: Anthocyanin biosynthesis